One subsystem of ModelinRefCondition_phpyr_c (bgoli/cbmpy-dev), a genome-scale metabolic model of an organism or community that the file does not name: 10 reactions.
The model file names no subsystems; reactions are grouped by the subsystem or pathway that their identifiers have in BiGG, VMH, KEGG or MetaCyc, so a group may be only a fragment of its pathway.

1. homoserine kinase, EC 2.7.1.39
   ATP + L-Homoserine → ADP + H+ + O-Phospho-L-homoserine  (cytosol)

2. threonine synthase, EC 4.2.3.1
   H2O + O-Phospho-L-homoserine → Phosphate + L-Threonine  (cytosol)

3. succinyl-diaminopimelate desuccinylase, EC 3.5.1.18
   H2O + N-Succinyl-LL-2,6-diaminoheptanedioate → LL-2,6-Diaminoheptanedioate + Succinate  (cytosol)

4. diaminopimelate epimerase, EC 5.1.1.7
   LL-2,6-Diaminoheptanedioate ⇌ meso-2,6-Diaminoheptanedioate  (cytosol)

5. diaminopimelate decarboxylase, EC 4.1.1.20
   H+ + meso-2,6-Diaminoheptanedioate → CO2 + L-Lysine  (cytosol)

6. lysine decarboxylase, EC 4.1.1.18
   H+ + L-Lysine → CO2 + 1,5-Diaminopentane  (cytosol)

7. succinyldiaminopimelate transaminase, EC 2.6.1.17
   2-Oxoglutarate + N-Succinyl-LL-2,6-diaminoheptanedioate ⇌ L-Glutamate + N-Succinyl-2-L-amino-6-oxoheptanedioate  (cytosol)

8. dihydrodipicolinate synthase
   Pyruvate + L-Aspartate 4-semialdehyde → H+ + 2 H2O + 2,3-Dihydrodipicolinate  (cytosol)

9. dihydrodipicolinate reductase (NADPH), EC 1.3.1.26
   H+ + Nicotinamide adenine dinucleotide phosphate - reduced + 2,3-Dihydrodipicolinate → Nicotinamide adenine dinucleotide phosphate + 2,3,4,5-Tetrahydrodipicolinate  (cytosol)

10. tetrahydrodipicolinate succinylase, EC 2.3.1.117
   H2O + 2,3,4,5-Tetrahydrodipicolinate + Succinyl-CoA → Coenzyme A + N-Succinyl-2-L-amino-6-oxoheptanedioate  (cytosol)

Subsystem: Threonine and Lysine Metabolism